Glycine and Serine Metabolism in Granulicatella elegans ATCC 700633
Subsystem of EMBL GEMs Granulicatella elegans ATCC 700633, a genome-scale metabolic model of Granulicatella elegans ATCC 700633. It holds 3 reactions and 4 genes.
The model file names no subsystems; reactions are grouped by the subsystem or pathway that their identifiers have in BiGG, VMH, KEGG or MetaCyc, so a group may be only a fragment of its pathway.

1. Glycerate kinase, EC 2.7.1.31
   ATP + (R)-Glycerate → D-Glycerate 2-phosphate + ADP + H+  (cytosol)
   Genes: WP_006703372.1

2. Phosphoserine phosphatase (L-serine), EC 3.1.3.3
   H2O + O-Phospho-L-serine → Phosphate + L-Serine  (cytosol)
   Genes: WP_006703824.1

3. L-serine deaminase, EC 4.3.1.19
   L-Serine → Ammonium + Pyruvate  (cytosol)
   Genes: WP_006703140.1 and WP_006703141.1